Path2Models BMID000000140953: genome-scale metabolic model of Ralstonia solanacearum CFBP2957
Generated automatically from KEGG and MetaCyc with the SuBliMinaL Toolbox for the Path2Models project (PMID 24180668). The file also holds 1051 placeholder transport steps without genes, one for each metabolite, which are not listed.

The model has 1013 reactions, 2044 metabolites and 614 genes. Metabolites by compartment: intracellular 1006, extracellular 1005, biomass 33.
The model assigns no subsystems; reactions are grouped by the KEGG pathway of their KEGG reaction, so a group may be only a fragment of its pathway. Arrows are two-way because the pipeline did not curate directions.

Subsystems (reactions, genes):
- Purine metabolism: 80, 62
- Fatty acid biosynthesis: 44, 19
- Pyrimidine metabolism: 43, 40
- Arginine and proline metabolism: 37, 29
- Pyruvate metabolism: 35, 47
- Fatty acid degradation: 33, 23
- Phenylalanine, tyrosine and tryptophan biosynthesis: 32, 22
- Glycolysis / Gluconeogenesis: 31, 35
- Alanine, aspartate and glutamate metabolism: 29, 21
- Glyoxylate and dicarboxylate metabolism: 28, 37
- Methane metabolism: 27, 37
- Glycine, serine and threonine metabolism: 27, 30
- Carbon fixation pathways in prokaryotes: 27, 53
- Cysteine and methionine metabolism: 26, 19
- Porphyrin and chlorophyll metabolism: 26, 24
- Citrate cycle (TCA cycle): 25, 26
- Fatty acid elongation: 25, 15
- One carbon pool by folate: 25, 14
- Valine, leucine and isoleucine degradation: 24, 29
- Valine, leucine and isoleucine biosynthesis: 24, 13
- Aminoacyl-tRNA biosynthesis: 23, 28
- Folate biosynthesis: 22, 15
- Reactions with no subsystem: 21, 41
- Butanoate metabolism: 21, 38
- Ubiquinone and other terpenoid-quinone biosynthesis: 21, 14
- Carbon fixation in photosynthetic organisms: 19, 14
- Benzoate degradation: 19, 31
- Glycerophospholipid metabolism: 19, 17
- Pantothenate and CoA biosynthesis: 19, 16
- Tryptophan metabolism: 18, 22
- Phenylalanine metabolism: 18, 21
- Propanoate metabolism: 17, 22
- Pentose phosphate pathway: 16, 11
- Amino sugar and nucleotide sugar metabolism: 16, 14
- Terpenoid backbone biosynthesis: 16, 15
- Tyrosine metabolism: 16, 15
- Lysine biosynthesis: 16, 19
- Biotin metabolism: 16, 15
- Histidine metabolism: 15, 18
- Lipopolysaccharide biosynthesis: 15, 14
- Nicotinate and nicotinamide metabolism: 15, 12
- Peptidoglycan biosynthesis: 14, 10
- Chlorocyclohexane and chlorobenzene degradation: 14, 7
- Fluorobenzoate degradation: 13, 7
- Fructose and mannose metabolism: 11, 8
- Inositol phosphate metabolism: 11, 9
- Sulfur metabolism: 11, 7
- Glutathione metabolism: 11, 19
- Biosynthesis of unsaturated fatty acids: 10, 14
- Xylene degradation: 10, 7
- Riboflavin metabolism: 10, 6
- Thiamine metabolism: 9, 7
- Vitamin B6 metabolism: 9, 5
- Lysine degradation: 8, 18
- Nitrogen metabolism: 8, 8
- beta-Alanine metabolism: 8, 9
- Chloroalkane and chloroalkene degradation: 8, 10
- Cyanoamino acid metabolism: 7, 6
- Streptomycin biosynthesis: 7, 8
- Glycerolipid metabolism: 7, 9
- Toluene degradation: 7, 6
- Ascorbate and aldarate metabolism: 6, 6
- Aminobenzoate degradation: 6, 9
- D-Glutamine and D-glutamate metabolism: 6, 7
- Selenocompound metabolism: 6, 9
- Starch and sucrose metabolism: 5, 5
- Geraniol degradation: 5, 5
- C5-Branched dibasic acid metabolism: 5, 8
- Dioxin degradation: 5, 3
- Pentose and glucuronate interconversions: 4, 6
- Synthesis and degradation of ketone bodies: 4, 8
- Isoquinoline alkaloid biosynthesis: 4, 4
- Styrene degradation: 4, 4
- Polyketide sugar unit biosynthesis: 4, 4
- Nitrotoluene degradation: 4, 3
- Lipoic acid metabolism: 4, 2
- Glucosinolate biosynthesis: 3, 2
- Phosphonate and phosphinate metabolism: 3, 3
- Arachidonic acid metabolism: 3, 4
- alpha-Linolenic acid metabolism: 3, 1
- Limonene and pinene degradation: 3, 5
- Carotenoid biosynthesis: 3, 1
- Phenylpropanoid biosynthesis: 3, 1
- Galactose metabolism: 2, 2
- Taurine and hypotaurine metabolism: 2, 4
- Penicillin and cephalosporin biosynthesis: 2, 2
- Betalain biosynthesis: 2, 1
- Novobiocin biosynthesis: 2, 4
- Tropane, piperidine and pyridine alkaloid biosynthesis: 2, 3
- Caprolactam degradation: 2, 4
- D-Alanine metabolism: 2, 2
- Naphthalene degradation: 2, 3
- Ethylbenzene degradation: 2, 3
- Retinol metabolism: 2, 3
- Atrazine degradation: 1, 3
- Polycyclic aromatic hydrocarbon degradation: 1, 2
- Benzoxazinoid biosynthesis: 1, 1
- Biosynthesis of vancomycin group antibiotics: 1, 1
- Tetracycline biosynthesis: 1, 4
- Aflatoxin biosynthesis: 1, 4
- Zeatin biosynthesis: 1, 1
- Biosynthesis of ansamycins: 1, 1

Biomass reaction BIOMASS_REACTION: glycine + L-tyrosine zwitterion + L-aspartate(1-) + L-lysinium(1+) + L-threonine zwitterion + L-isoleucine zwitterion + L-leucine zwitterion + L-valine zwitterion + L-argininium(1+) + L-asparagine zwitterion + glutamate(1-) + L-glutamine zwitterion + L-proline + L-histidine zwitterion + L-alanine zwitterion + L-serine + L-cysteine zwitterion + L-methionine zwitterion + L-phenylalanine + L-tryptophan zwitterion + AMP + GMP(3-) + CMP + UMP(2-) + dAMP + dGMP(2-) + dCMP(2-) + dTMP + glycogen + ATP => ADP + phosphate + biomass